Pathway: Metabolic pathways - Delphinus delphis (saddleback dolphin) (part 2 of 13)
KEGG pathway ddp01100
Organism: Delphinus delphis (saddleback dolphin) (Eukaryotes > Animals > Mammals > Artiodactyla)
Derived from the reference map by orthology, which does not show that the pathway is active here.

## Citrate cycle (TCA cycle, Krebs cycle) (module M00009, complete in this genome)
10. (S)-Malate <=> Oxaloacetate. (S)-Malate + NAD+ <=> Oxaloacetate + NADH + H+ (R00342, EC 1.1.1.37). Catalysed by malate dehydrogenase: MDH1 (132434867); malate dehydrogenase: MDH2 (132438249).

## Pentose phosphate pathway (Pentose phosphate cycle) (module M00004, complete in this genome)
1. beta-D-Glucose 6-phosphate <=> D-Glucono-1,5-lactone 6-phosphate. beta-D-Glucose 6-phosphate + NADP+ <=> D-Glucono-1,5-lactone 6-phosphate + NADPH + H+ (R02736, EC 1.1.1.363, 1.1.1.49). Catalysed by glucose-6-phosphate 1-dehydrogenase: G6PD (132418541); hexose-6-phosphate dehydrogenase: H6PD (132426863). Alternatively: beta-D-Glucose 6-phosphate + NAD+ <=> D-Glucono-1,5-lactone 6-phosphate + NADH + H+ (R10907, EC 1.1.1.363). Catalysed by glucose-6-phosphate 1-dehydrogenase: G6PD.
2. D-Glucono-1,5-lactone 6-phosphate <=> 6-Phospho-D-gluconate. D-Glucono-1,5-lactone 6-phosphate + H2O <=> 6-Phospho-D-gluconate (R02035, EC 3.1.1.31). Catalysed by 6-phosphogluconolactonase: PGLS (132421852); hexose-6-phosphate dehydrogenase: H6PD.
3. 6-Phospho-D-gluconate <=> D-Ribulose 5-phosphate. 6-Phospho-D-gluconate + NADP+ <=> D-Ribulose 5-phosphate + CO2 + NADPH + H+ (R01528, EC 1.1.1.44). Catalysed by 6-phosphogluconate dehydrogenase: PGD (132426989). Alternatively: 6-Phospho-D-gluconate + NAD+ <=> D-Ribulose 5-phosphate + CO2 + NADH + H+ (R10221, EC 1.1.1.343). Catalysed by 6-phosphogluconate dehydrogenase: PGD.
4. D-Ribulose 5-phosphate <=> D-Xylulose 5-phosphate (R01529, EC 5.1.3.1). Catalysed by ribulose-phosphate 3-epimerase: 132425322, RPE (132428396).
5. From the product of step 3: D-Ribulose 5-phosphate <=> D-Ribose 5-phosphate. D-Ribose 5-phosphate <=> D-Ribulose 5-phosphate (R01056, EC 5.3.1.6). Catalysed by ribose 5-phosphate isomerase A: RPIA (132435251).
6. D-Ribose 5-phosphate + D-Xylulose 5-phosphate <=> Sedoheptulose 7-phosphate + D-Glyceraldehyde 3-phosphate. Sedoheptulose 7-phosphate + D-Glyceraldehyde 3-phosphate <=> D-Ribose 5-phosphate + D-Xylulose 5-phosphate (R01641, EC 2.2.1.1). Catalysed by transketolase: TKTL1 (132418883), TKTL2 (132425669), TKT (132432379).
7. Sedoheptulose 7-phosphate + D-Glyceraldehyde 3-phosphate <=> D-Erythrose 4-phosphate + D-Fructose 6-phosphate (R08575, EC 2.2.1.2). Catalysed by transaldolase: TALDO1 (132430193).
8. D-Erythrose 4-phosphate + D-Xylulose 5-phosphate <=> D-Fructose 6-phosphate + D-Glyceraldehyde 3-phosphate. D-Fructose 6-phosphate + D-Glyceraldehyde 3-phosphate <=> D-Erythrose 4-phosphate + D-Xylulose 5-phosphate (R01067, EC 2.2.1.1). Catalysed by transketolase: TKTL1, TKTL2, TKT.
9. D-Fructose 6-phosphate <=> alpha-D-Glucose 6-phosphate. alpha-D-Glucose 6-phosphate <=> D-Fructose 6-phosphate (R13199, EC 5.3.1.9). Catalysed by glucose-6-phosphate isomerase: GPI (132416606).
10. alpha-D-Glucose 6-phosphate <=> beta-D-Glucose 6-phosphate (R02739, EC 5.3.1.9). Catalysed by glucose-6-phosphate isomerase: GPI.

## Glycolysis (Embden-Meyerhof pathway), glucose => pyruvate (module M00001, complete in this genome)
1. alpha-D-Glucose <=> alpha-D-Glucose 6-phosphate. ATP + alpha-D-Glucose <=> ADP + alpha-D-Glucose 6-phosphate (R01786, EC 2.7.1.1, 2.7.1.2). Catalysed by hexokinase: HK3 (132421926), HK2 (132435298), HK1 (132439971), HKDC1 (132439972); glucokinase: GCK (132430886). Alternatively: alpha-D-Glucose + ADP <=> alpha-D-Glucose 6-phosphate + AMP (R09085, EC 2.7.1.147). Catalysed by ADP-dependent glucokinase: ADPGK (132420845).
2. alpha-D-Glucose 6-phosphate <=> D-Fructose 6-phosphate. Reaction R13199 (GPI), as in step 9 of module M00004.
3. D-Fructose 6-phosphate <=> D-Fructose 1,6-bisphosphate. ATP + D-Fructose 6-phosphate <=> ADP + D-Fructose 1,6-bisphosphate (R00756, EC 2.7.1.11). Catalysed by 6-phosphofructokinase 1: PFKP (132420637), PFKL (132424515), PFKM (132433632).
4. D-Fructose 1,6-bisphosphate <=> Glycerone phosphate + D-Glyceraldehyde 3-phosphate (R01068, EC 4.1.2.13). Catalysed by fructose-bisphosphate aldolase, class I: ALDOC (132415006), ALDOB (132427200), ALDOA (132438127).
5. Glycerone phosphate <=> D-Glyceraldehyde 3-phosphate. D-Glyceraldehyde 3-phosphate <=> Glycerone phosphate (R01015, EC 5.3.1.1). Catalysed by triosephosphate isomerase (TIM): TPI1 (132433460).
6. D-Glyceraldehyde 3-phosphate <=> 3-Phospho-D-glyceroyl phosphate. D-Glyceraldehyde 3-phosphate + Orthophosphate + NAD+ <=> 3-Phospho-D-glyceroyl phosphate + NADH + H+ (R01061, EC 1.2.1.12). Catalysed by glyceraldehyde 3-phosphate dehydrogenase (phosphorylating): GAPDH (132433444); glyceraldehyde-3-phosphate dehydrogenase (phosphorylating), spermatogenic: GAPDHS (132416212).
7. 3-Phospho-D-glyceroyl phosphate <=> 3-Phospho-D-glycerate. ATP + 3-Phospho-D-glycerate <=> ADP + 3-Phospho-D-glyceroyl phosphate (R01512, EC 2.7.2.3). Catalysed by phosphoglycerate kinase: PGK1 (132418488).
8. 3-Phospho-D-glycerate <=> 2-Phospho-D-glycerate. 2-Phospho-D-glycerate <=> 3-Phospho-D-glycerate (R01518, EC 5.4.2.11). Catalysed by 2,3-bisphosphoglycerate-dependent phosphoglycerate mutase: 132430583, PGAM1 (132439749); bisphosphoglycerate/phosphoglycerate mutase: BPGM (132431217).
9. 2-Phospho-D-glycerate <=> Phosphoenolpyruvate. 2-Phospho-D-glycerate <=> Phosphoenolpyruvate + H2O (R00658, EC 4.2.1.11). Catalysed by enolase 1/2/3: ENO3 (132415309), ENO1 (132426835), ENO2 (132433461); enolase 4: ENO4 (132439583).
10. Phosphoenolpyruvate <=> Pyruvate. ATP + Pyruvate <=> ADP + Phosphoenolpyruvate (R00200, EC 2.7.1.40). Catalysed by pyruvate kinase: PKM (132420852); pyruvate kinase isozymes R/L: PKLR (132437772).

## O-glycan biosynthesis, mannose type (core M3) (module M00872, complete in this genome)
1. Dolichyl phosphate D-mannose + [Protein]-L-serine <=> (Man)1 (Ser/Thr)1. Dolichyl phosphate D-mannose + [Protein]-L-serine <=> Dolichyl phosphate + G13027 (R07620, EC 2.4.1.109). Catalysed by dolichyl-phosphate-mannose-protein mannosyltransferase: POMT2 (132420089), POMT1 (132426981).
2. (Man)1 (Ser/Thr)1 <=> (GlcNAc)1 (Man)1 (Ser/Thr)1. UDP-N-acetyl-D-glucosamine + G13027 <=> UDP + G13087 (R11407, EC 2.4.1.312). Catalysed by protein O-mannose beta-1,4-N-acetylglucosaminyltransferase: POMGNT2 (132432186).
3. (GlcNAc)1 (Man)1 (Ser/Thr)1 <=> O-mannose core M3. G13087 + UDP-N-acetyl-D-galactosamine <=> O-mannose core M3 + UDP (R12292, EC 2.4.1.313). Catalysed by beta-1,3-N-acetylgalactosaminyltransferase 2: B3GALNT2 (132440041).
4. O-mannose core M3 <=> Phospho-core M3. O-mannose core M3 + ATP <=> Phospho-core M3 + ADP (R12293, EC 2.7.1.183). Catalysed by glycoprotein-mannosyl O6-kinase: POMK (132417766).
5. New starting compound: CTP + D-Ribitol 5-phosphate <=> CDP-ribitol. CTP + D-Ribitol 5-phosphate <=> Diphosphate + CDP-ribitol (R02921, EC 2.7.7.40). Catalysed by D-ribitol-5-phosphate cytidylyltransferase: CRPPA (132431004).
6. CDP-ribitol + Phospho-core M3 <=> (GalNAc)1 (GlcNAc)1 (Man)1 (Rib-ol)1 (P)2 (Ser/Thr)1. Phospho-core M3 + CDP-ribitol <=> G13093 + CMP (R12294, EC 2.7.8.-). Catalysed by fukutin: FKTN (132427185).
7. (GalNAc)1 (GlcNAc)1 (Man)1 (Rib-ol)1 (P)2 (Ser/Thr)1 <=> (GalNAc)1 (GlcNAc)1 (Man)1 (Rib-ol)2 (P)3 (Ser/Thr)1. G13093 + CDP-ribitol <=> G13094 + CMP (R12295, EC 2.7.8.-). Catalysed by fukutin-related protein: FKRP (132416256).
8. (GalNAc)1 (GlcNAc)1 (Man)1 (Rib-ol)2 (P)3 (Ser/Thr)1 <=> (GalNAc)1 (GlcNAc)1 (Man)1 (Rib-ol)2 (Xyl)1 (P)3 (Ser/Thr)1. UDP-D-xylose + G13094 <=> UDP + G13095 (R12244, EC 2.4.2.61). Catalysed by alpha-dystroglycan beta1,4-xylosyltransferase: RXYLT1 (132434604).
9. (GalNAc)1 (GlcNAc)1 (Man)1 (Rib-ol)2 (Xyl)1 (P)3 (Ser/Thr)1 <=> (GalNAc)1 (GlcA)1 (GlcNAc)1 (Man)1 (Rib-ol)2 (Xyl)1 (P)3 (Ser/Thr)1. G13095 + UDP-D-glucuronate <=> G13096 + UDP (R12296, EC 2.4.1.-). Catalysed by beta-1,4-glucuronyltransferase 1: B4GAT1 (132430099).
10. (GalNAc)1 (GlcA)1 (GlcNAc)1 (Man)1 (Rib-ol)2 (Xyl)1 (P)3 (Ser/Thr)1 <=> (GalNAc)1 (GlcA)1 (GlcNAc)1 (Man)1 (Rib-ol)2 (Xyl)2 (P)3 (Ser/Thr)1. G13096 + UDP-D-xylose <=> G13097 + UDP (R12297, EC 2.4.2.-). Catalysed by glycosyltransferase-like protein LARGE: LARGE2 (132429900), LARGE1 (132434039).
11. (GalNAc)1 (GlcA)1 (GlcNAc)1 (Man)1 (Rib-ol)2 (Xyl)2 (P)3 (Ser/Thr)1 <=> (GalNAc)1 (GlcA)2 (GlcNAc)1 (Man)1 (Rib-ol)2 (Xyl)2 (P)3 (Ser/Thr)1. G13097 + UDP-D-glucuronate <=> G13098 + UDP (R12298, EC 2.4.1.-). Catalysed by glycosyltransferase-like protein LARGE: LARGE2, LARGE1.

## De novo purine biosynthesis, PRPP + glutamine => IMP (module M00048, complete in this genome)
1. 5-Phospho-alpha-D-ribose 1-diphosphate + L-Glutamine <=> 5-Phosphoribosylamine. 5-Phosphoribosylamine + Diphosphate + L-Glutamate <=> L-Glutamine + 5-Phospho-alpha-D-ribose 1-diphosphate + H2O (R01072, EC 2.4.2.14). Catalysed by amidophosphoribosyltransferase: PPAT (132425958).
2. 5-Phosphoribosylamine <=> 5'-Phosphoribosylglycinamide. ATP + 5-Phosphoribosylamine + Glycine <=> ADP + Orthophosphate + 5'-Phosphoribosylglycinamide (R04144, EC 6.3.4.13). Catalysed by phosphoribosylamine--glycine ligase / phosphoribosylglycinamide formyltransferase / phosphoribosylformylglycinamidine cyclo-ligase: GART (132424574).
3. 5'-Phosphoribosylglycinamide <=> 5'-Phosphoribosyl-N-formylglycinamide. 10-Formyltetrahydrofolate + 5'-Phosphoribosylglycinamide <=> Tetrahydrofolate + 5'-Phosphoribosyl-N-formylglycinamide (R04325, EC 2.1.2.2). Catalysed by phosphoribosylamine--glycine ligase / phosphoribosylglycinamide formyltransferase / phosphoribosylformylglycinamidine cyclo-ligase: GART.
4. 5'-Phosphoribosyl-N-formylglycinamide <=> 2-(Formamido)-N1-(5'-phosphoribosyl)acetamidine. ATP + 5'-Phosphoribosyl-N-formylglycinamide + L-Glutamine + H2O <=> ADP + Orthophosphate + 2-(Formamido)-N1-(5'-phosphoribosyl)acetamidine + L-Glutamate (R04463, EC 6.3.5.3). Catalysed by phosphoribosylformylglycinamidine synthase: PFAS (132415390).
5. 2-(Formamido)-N1-(5'-phosphoribosyl)acetamidine <=> Aminoimidazole ribotide. ATP + 2-(Formamido)-N1-(5'-phosphoribosyl)acetamidine <=> ADP + Orthophosphate + Aminoimidazole ribotide (R04208, EC 6.3.3.1). Catalysed by phosphoribosylamine--glycine ligase / phosphoribosylglycinamide formyltransferase / phosphoribosylformylglycinamidine cyclo-ligase: GART.
6. Aminoimidazole ribotide <=> 5-Carboxyamino-1-(5-phospho-D-ribosyl)imidazole. Reaction R07404. No gene is listed for this step.
7. 5-Carboxyamino-1-(5-phospho-D-ribosyl)imidazole <=> 1-(5-Phospho-D-ribosyl)-5-amino-4-imidazolecarboxylate. Reaction R07405. No gene is listed for this step.
Alternative to steps 6-7: Aminoimidazole ribotide <=> 1-(5-Phospho-D-ribosyl)-5-amino-4-imidazolecarboxylate. 1-(5-Phospho-D-ribosyl)-5-amino-4-imidazolecarboxylate <=> Aminoimidazole ribotide + CO2 (R04209, EC 4.1.1.21). Catalysed by phosphoribosylaminoimidazole carboxylase / phosphoribosylaminoimidazole-succinocarboxamide synthase: PAICS (132425956).
8. 1-(5-Phospho-D-ribosyl)-5-amino-4-imidazolecarboxylate <=> 1-(5'-Phosphoribosyl)-5-amino-4-(N-succinocarboxamide)-imidazole. ATP + 1-(5-Phospho-D-ribosyl)-5-amino-4-imidazolecarboxylate + L-Aspartate <=> ADP + Orthophosphate + 1-(5'-Phosphoribosyl)-5-amino-4-(N-succinocarboxamide)-imidazole (R04591, EC 6.3.2.6). Catalysed by phosphoribosylaminoimidazole carboxylase / phosphoribosylaminoimidazole-succinocarboxamide synthase: PAICS.
9. 1-(5'-Phosphoribosyl)-5-amino-4-(N-succinocarboxamide)-imidazole <=> 1-(5'-Phosphoribosyl)-5-amino-4-imidazolecarboxamide. 1-(5'-Phosphoribosyl)-5-amino-4-(N-succinocarboxamide)-imidazole <=> Fumarate + 1-(5'-Phosphoribosyl)-5-amino-4-imidazolecarboxamide (R04559, EC 4.3.2.2). Catalysed by adenylosuccinate lyase: ADSL (132434099).
10. 1-(5'-Phosphoribosyl)-5-amino-4-imidazolecarboxamide <=> 1-(5'-Phosphoribosyl)-5-formamido-4-imidazolecarboxamide. 10-Formyltetrahydrofolate + 1-(5'-Phosphoribosyl)-5-amino-4-imidazolecarboxamide <=> Tetrahydrofolate + 1-(5'-Phosphoribosyl)-5-formamido-4-imidazolecarboxamide (R04560, EC 2.1.2.3). Catalysed by phosphoribosylaminoimidazolecarboxamide formyltransferase / IMP cyclohydrolase: ATIC (132428386).
11. 1-(5'-Phosphoribosyl)-5-formamido-4-imidazolecarboxamide <=> IMP. IMP + H2O <=> 1-(5'-Phosphoribosyl)-5-formamido-4-imidazolecarboxamide (R01127, EC 3.5.4.10). Catalysed by phosphoribosylaminoimidazolecarboxamide formyltransferase / IMP cyclohydrolase: ATIC.

## Lysine degradation, lysine => saccharopine => acetoacetyl-CoA (module M00032, complete in this genome)
1. L-Lysine <=> N6-(L-1,3-Dicarboxypropyl)-L-lysine. N6-(L-1,3-Dicarboxypropyl)-L-lysine + NADP+ + H2O <=> L-Lysine + 2-Oxoglutarate + NADPH + H+ (R00716, EC 1.5.1.8). Catalysed by alpha-aminoadipic semialdehyde synthase: AASS (132431168).
2. N6-(L-1,3-Dicarboxypropyl)-L-lysine <=> L-2-Aminoadipate 6-semialdehyde. N6-(L-1,3-Dicarboxypropyl)-L-lysine + NAD+ + H2O <=> L-Glutamate + L-2-Aminoadipate 6-semialdehyde + NADH + H+ (R02313, EC 1.5.1.9). Catalysed by alpha-aminoadipic semialdehyde synthase: AASS.
3. L-2-Aminoadipate 6-semialdehyde <=> L-2-Aminoadipate. L-2-Aminoadipate 6-semialdehyde + NAD+ + H2O <=> L-2-Aminoadipate + NADH + H+ (R03102, EC 1.2.1.31). Catalysed by aldehyde dehydrogenase family 7 member A1: ALDH7A1 (132423325). Alternatively: L-2-Aminoadipate 6-semialdehyde + NADP+ + H2O <=> L-2-Aminoadipate + NADPH + H+ (R03103, EC 1.2.1.31). Catalysed by aldehyde dehydrogenase family 7 member A1: ALDH7A1.
4. L-2-Aminoadipate <=> 2-Oxoadipate. L-2-Aminoadipate + 2-Oxoglutarate <=> 2-Oxoadipate + L-Glutamate (R01939, EC 2.6.1.39). Catalysed by kynurenine/2-aminoadipate aminotransferase: 132427613, 132427614.
5. 2-Oxoadipate + Enzyme N6-(lipoyl)lysine => [Dihydrolipoyllysine-residue succinyltransferase] S-glutaryldihydrolipoyllysine. 2-Oxoadipate + Enzyme N6-(lipoyl)lysine <=> [Dihydrolipoyllysine-residue succinyltransferase] S-glutaryldihydrolipoyllysine + CO2 (R01940, EC 1.2.4.-). Catalysed by 2-oxoadipate dehydrogenase E1 component: DHTKD1 (132421032). Alternatively: 2-Oxoadipate + Thiamin diphosphate <=> 4-Carboxy-1-hydroxybutyryl-ThPP + CO2 (R13166, EC 1.2.4.-). Catalysed by 2-oxoadipate dehydrogenase E1 component: DHTKD1. Then: 4-Carboxy-1-hydroxybutyryl-ThPP + Enzyme N6-(lipoyl)lysine <=> [Dihydrolipoyllysine-residue succinyltransferase] S-glutaryldihydrolipoyllysine + Thiamin diphosphate (R13167, EC 1.2.4.-). Catalysed by 2-oxoadipate dehydrogenase E1 component: DHTKD1.
6. [Dihydrolipoyllysine-residue succinyltransferase] S-glutaryldihydrolipoyllysine => Glutaryl-CoA. Glutaryl-CoA + Enzyme N6-(dihydrolipoyl)lysine <=> CoA + [Dihydrolipoyllysine-residue succinyltransferase] S-glutaryldihydrolipoyllysine (R02571, EC 2.3.1.61). Catalysed by 2-oxoglutarate dehydrogenase E2 component (dihydrolipoamide succinyltransferase): DLST.
Alternative to steps 5-6: 2-Oxoadipate <=> Glutaryl-CoA. 2-Oxoadipate + CoA + NAD+ <=> Glutaryl-CoA + CO2 + NADH + H+ (R01933, EC 1.2.1.-). Catalysed by dihydrolipoyl dehydrogenase: DLD; 2-oxoglutarate dehydrogenase E2 component (dihydrolipoamide succinyltransferase): DLST; 2-oxoadipate dehydrogenase E1 component: DHTKD1.
7. New starting compound: Enzyme N6-(dihydrolipoyl)lysine <=> Enzyme N6-(lipoyl)lysine. Reaction R07618 (DLD), as in step 6 of module M00009.
8. From the product of step 6: Glutaryl-CoA <=> Crotonoyl-CoA. Glutaryl-CoA + Electron-transferring flavoprotein <=> Crotonoyl-CoA + Reduced electron-transferring flavoprotein + CO2 (R02488, EC 1.3.8.6). Catalysed by glutaryl-CoA dehydrogenase: GCDH (132422833).
9. Crotonoyl-CoA <=> (S)-3-Hydroxybutanoyl-CoA. Reaction R03026 (ECHS1, EHHADH, HADHA), as in step 26 of module M00087.
10. (S)-3-Hydroxybutanoyl-CoA <=> Acetoacetyl-CoA. Reaction R01975 (HADH, EHHADH), as in step 27 of module M00087.

## Methionine salvage pathway (module M00034, complete in this genome)
1. L-Methionine <=> S-Adenosyl-L-methionine. Orthophosphate + Diphosphate + S-Adenosyl-L-methionine <=> ATP + L-Methionine + H2O (R00177, EC 2.5.1.6). Catalysed by S-adenosylmethionine synthetase: MAT2B (132423085), MAT2A (132435276), MAT1A (132439889).
2. S-Adenosyl-L-methionine <=> S-Adenosylmethioninamine. S-Adenosyl-L-methionine + H+ <=> S-Adenosylmethioninamine + CO2 (R00178, EC 4.1.1.50). Catalysed by S-adenosylmethionine decarboxylase: 132436603, AMD1 (132436992).
3. S-Adenosylmethioninamine <=> 5'-Methylthioadenosine. S-Adenosylmethioninamine + Putrescine <=> 5'-Methylthioadenosine + Spermidine (R01920, EC 2.5.1.16). Catalysed by spermidine synthase: SRM (132427098).
4. 5'-Methylthioadenosine <=> 5-Methylthio-D-ribose. Reaction R01401. No gene is listed for this step.
5. 5-Methylthio-D-ribose <=> S-Methyl-5-thio-D-ribose 1-phosphate. Reaction R04143. No gene is listed for this step.
Alternative to steps 4-5: 5'-Methylthioadenosine <=> S-Methyl-5-thio-D-ribose 1-phosphate. 5'-Methylthioadenosine + Orthophosphate <=> Adenine + S-Methyl-5-thio-D-ribose 1-phosphate (R01402, EC 2.4.2.28). Catalysed by 5'-methylthioadenosine phosphorylase: MTAP (132427408); purine-nucleoside/S-methyl-5'-thioadenosine phosphorylase / adenosine deaminase: LACC1 (132413495).
6. S-Methyl-5-thio-D-ribose 1-phosphate <=> S-Methyl-5-thio-D-ribulose 1-phosphate (R04420, EC 5.3.1.23). Catalysed by methylthioribose-1-phosphate isomerase: MRI1 (132422822).
7. S-Methyl-5-thio-D-ribulose 1-phosphate <=> 2,3-Diketo-5-methylthiopentyl-1-phosphate. S-Methyl-5-thio-D-ribulose 1-phosphate <=> 2,3-Diketo-5-methylthiopentyl-1-phosphate + H2O (R07392, EC 4.2.1.109). Catalysed by methylthioribulose-1-phosphate dehydratase: APIP (132429866).
8. 2,3-Diketo-5-methylthiopentyl-1-phosphate <=> 2-Hydroxy-3-keto-5-methylthiopentenyl-1-phosphate. Reaction R07393. No gene is listed for this step.
9. 2-Hydroxy-3-keto-5-methylthiopentenyl-1-phosphate <=> 1,2-Dihydroxy-5-(methylthio)pent-1-en-3-one. Reaction R07394. No gene is listed for this step.
Alternative to steps 8-9: 2,3-Diketo-5-methylthiopentyl-1-phosphate <=> 1,2-Dihydroxy-5-(methylthio)pent-1-en-3-one. 2,3-Diketo-5-methylthiopentyl-1-phosphate + H2O <=> 1,2-Dihydroxy-5-(methylthio)pent-1-en-3-one + Orthophosphate (R07395, EC 3.1.3.77). Catalysed by enolase-phosphatase E1: ENOPH1 (132425866).
10. 1,2-Dihydroxy-5-(methylthio)pent-1-en-3-one <=> 4-Methylthio-2-oxobutanoic acid. 1,2-Dihydroxy-5-(methylthio)pent-1-en-3-one + Oxygen <=> 4-Methylthio-2-oxobutanoic acid + Formate (R07364, EC 1.13.11.54). Catalysed by 1,2-dihydroxy-3-keto-5-methylthiopentene dioxygenase: 132431374, ADI1 (132435146).
11. 4-Methylthio-2-oxobutanoic acid <=> L-Methionine. 4-Methylthio-2-oxobutanoic acid + L-Glutamate <=> L-Methionine + 2-Oxoglutarate (R07396, EC 2.6.1.5). Catalysed by tyrosine aminotransferase: TAT (132416322).

## Leucine degradation, leucine => acetoacetate + acetyl-CoA (module M00036, complete in this genome)
1. L-Leucine <=> 4-Methyl-2-oxopentanoate. L-Leucine + 2-Oxoglutarate <=> 4-Methyl-2-oxopentanoate + L-Glutamate (R01090, EC 2.6.1.42). Catalysed by branched-chain amino acid aminotransferase: BCAT2 (132416009), BCAT1 (132434465).
2. 4-Methyl-2-oxopentanoate + Enzyme N6-(lipoyl)lysine => [Dihydrolipoyllysine-residue (2-methylpropanoyl)transferase] S-(3-methylbutanoyl)dihydrolipoyllysine. 4-Methyl-2-oxopentanoate + Thiamin diphosphate <=> 3-Methyl-1-hydroxybutyl-ThPP + CO2 (R07601, EC 1.2.4.4). Catalysed by 2-oxoisovalerate dehydrogenase E1 component subunit alpha: BCKDHA (132416470); 2-oxoisovalerate dehydrogenase E1 component subunit beta: BCKDHB (132437089). Then: 3-Methyl-1-hydroxybutyl-ThPP + Enzyme N6-(lipoyl)lysine <=> [Dihydrolipoyllysine-residue (2-methylpropanoyl)transferase] S-(3-methylbutanoyl)dihydrolipoyllysine + Thiamin diphosphate (R07602, EC 1.2.4.4). Catalysed by 2-oxoisovalerate dehydrogenase E1 component subunit alpha: BCKDHA; 2-oxoisovalerate dehydrogenase E1 component subunit beta: BCKDHB.
3. [Dihydrolipoyllysine-residue (2-methylpropanoyl)transferase] S-(3-methylbutanoyl)dihydrolipoyllysine <=> 3-Methylbutanoyl-CoA + Enzyme N6-(dihydrolipoyl)lysine. 3-Methylbutanoyl-CoA + Enzyme N6-(dihydrolipoyl)lysine <=> CoA + [Dihydrolipoyllysine-residue (2-methylpropanoyl)transferase] S-(3-methylbutanoyl)dihydrolipoyllysine (R04097, EC 2.3.1.168). Catalysed by 2-oxoisovalerate dehydrogenase E2 component (dihydrolipoyl transacylase): DBT (132434579).
4. Enzyme N6-(dihydrolipoyl)lysine <=> Enzyme N6-(lipoyl)lysine. Reaction R07618 (DLD), as in step 6 of module M00009.
5. From the product of step 3: 3-Methylbutanoyl-CoA <=> 3-Methylcrotonyl-CoA. 3-Methylbutanoyl-CoA + FAD <=> 3-Methylcrotonyl-CoA + FADH2 (R04095, EC 1.3.8.4, 1.3.8.7). Catalysed by acyl-CoA dehydrogenase: ACADM; isovaleryl-CoA dehydrogenase: IVD (132420508).
6. 3-Methylcrotonyl-CoA <=> 3-Methylglutaconyl-CoA. ATP + 3-Methylcrotonyl-CoA + HCO3- <=> ADP + Orthophosphate + 3-Methylglutaconyl-CoA (R04138, EC 6.4.1.4). Catalysed by 3-methylcrotonyl-CoA carboxylase alpha subunit: MCCC1 (132424897); 3-methylcrotonyl-CoA carboxylase beta subunit: MCCC2 (132423511).
7. 3-Methylglutaconyl-CoA <=> (S)-3-Hydroxy-3-methylglutaryl-CoA. (S)-3-Hydroxy-3-methylglutaryl-CoA <=> 3-Methylglutaconyl-CoA + H2O (R02085, EC 4.2.1.18). Catalysed by methylglutaconyl-CoA hydratase: AUH (132427521), 132437408.
8. (S)-3-Hydroxy-3-methylglutaryl-CoA <=> Acetoacetate. (S)-3-Hydroxy-3-methylglutaryl-CoA <=> Acetyl-CoA + Acetoacetate (R01360, EC 4.1.3.4). Catalysed by hydroxymethylglutaryl-CoA lyase: HMGCL (132428333), HMGCLL1 (132431593).

## Gluconeogenesis, oxaloacetate => fructose-6P (module M00003, complete in this genome)
1. Oxaloacetate <=> Phosphoenolpyruvate. GTP + Oxaloacetate <=> GDP + Phosphoenolpyruvate + CO2 (R00431, EC 4.1.1.32). Catalysed by phosphoenolpyruvate carboxykinase (GTP): PCK2 (132420403), PCK1 (132438986). Alternatively: ITP + Oxaloacetate <=> IDP + Phosphoenolpyruvate + CO2 (R00726, EC 4.1.1.32). Catalysed by phosphoenolpyruvate carboxykinase (GTP): PCK2, PCK1.
2. Phosphoenolpyruvate <=> 2-Phospho-D-glycerate. Reaction R00658 (ENO3, ENO1, ENO2, ENO4), as in step 9 of module M00001.
3. 2-Phospho-D-glycerate <=> 3-Phospho-D-glycerate. Reaction R01518 (132430583, PGAM1, BPGM), as in step 8 of module M00001.
4. 3-Phospho-D-glycerate <=> 3-Phospho-D-glyceroyl phosphate. Reaction R01512 (PGK1), as in step 7 of module M00001.
5. 3-Phospho-D-glyceroyl phosphate <=> D-Glyceraldehyde 3-phosphate. Reaction R01061 (GAPDH, GAPDHS), as in step 6 of module M00001.
6. D-Glyceraldehyde 3-phosphate <=> Glycerone phosphate. Reaction R01015 (TPI1), as in step 5 of module M00001.
7. Glycerone phosphate + D-Glyceraldehyde 3-phosphate <=> D-Fructose 1,6-bisphosphate. Reaction R01068 (ALDOC, ALDOB, ALDOA), as in step 4 of module M00001.
8. D-Fructose 1,6-bisphosphate <=> D-Fructose 6-phosphate. D-Fructose 1,6-bisphosphate + H2O <=> D-Fructose 6-phosphate + Orthophosphate (R00762, EC 3.1.3.11). Catalysed by fructose-1,6-bisphosphatase I: FBP2 (132426722), FBP1 (132427479).

## Glucuronate pathway (uronate pathway) (module M00014, complete in this genome)
1. UDP-glucose <=> UDP-glucuronate. UDP-glucose + H2O + 2 NAD+ <=> UDP-glucuronate + 2 NADH + 2 H+ (R00286, EC 1.1.1.22). Catalysed by UDPglucose 6-dehydrogenase: UGDH (132426019).
2. UDP-glucuronate <=> beta-D-Glucuronoside. UDP-glucuronate + ROH <=> UDP + beta-D-Glucuronoside (R01383, EC 2.4.1.17). Catalysed by glucuronosyltransferase: 132425935, 132428285, 132428286, 138414088.
3. beta-D-Glucuronoside <=> D-Glucuronate. H2O + beta-D-Glucuronoside <=> D-Glucuronate + Alcohol (R01478, EC 3.2.1.31). Catalysed by beta-glucuronidase: GUSB (132438201); klotho: KL (132413588).
4. D-Glucuronate <=> L-Gulonate. L-Gulonate + NADP+ <=> D-Glucuronate + NADPH + H+ (R01481, EC 1.1.1.2). Catalysed by alcohol dehydrogenase (NADP+): AKR1A1 (132431552).
5. L-Gulonate <=> 3-Dehydro-L-gulonate. L-Gulonate + NAD+ <=> 3-Dehydro-L-gulonate + NADH + H+ (R02640, EC 1.1.1.45). Catalysed by L-gulonate 3-dehydrogenase: CRYL1 (132413830).
6. 3-Dehydro-L-gulonate <=> L-Xylulose. 3-Dehydro-L-gulonate <=> L-Xylulose + CO2 (R01905, EC 4.1.1.34). Catalysed by dehydro-L-gulonate decarboxylase: BKGD (132429599).
7. L-Xylulose <=> Xylitol. Xylitol + NADP+ <=> L-Xylulose + NADPH + H+ (R01904, EC 1.1.1.10). Catalysed by L-xylulose reductase: DCXR (132414827).
8. Xylitol <=> D-Xylulose. Xylitol + NAD+ <=> D-Xylulose + NADH + H+ (R01896, EC 1.1.1.14). Catalysed by L-iditol 2-dehydrogenase: SORD (132420589).
9. D-Xylulose <=> D-Xylulose 5-phosphate. ATP + D-Xylulose <=> ADP + D-Xylulose 5-phosphate (R01639, EC 2.7.1.17). Catalysed by xylulokinase: XYLB (132432162).

## N-glycan biosynthesis, complex type (module M00075, complete in this genome)
1. (GlcNAc)3 (Man)5 (Asn)1 <=> (GlcNAc)3 (Man)3 (Asn)1. G00013 + 2 H2O <=> G00014 + 2 alpha-D-Mannose (R05984, EC 3.2.1.114). Catalysed by alpha-mannosidase II: MAN2A2 (132420712), MAN2A1 (132423378).
2. (GlcNAc)3 (Man)3 (Asn)1 <=> (GlcNAc)4 (Man)3 (Asn)1. UDP-N-acetyl-D-glucosamine + G00014 <=> UDP + G00015 (R05985, EC 2.4.1.143). Catalysed by alpha-1,6-mannosyl-glycoprotein beta-1,2-N-acetylglucosaminyltransferase: MGAT2 (132420302).
3. (GlcNAc)4 (Man)3 (Asn)1 <=> (GlcNAc)5 (Man)3 (Asn)1. UDP-N-acetyl-D-glucosamine + G00015 <=> UDP + G00019 (R05986, EC 2.4.1.144). Catalysed by beta-1,4-mannosyl-glycoprotein beta-1,4-N-acetylglucosaminyltransferase: MGAT3 (132433345).
4. From the product of step 2: (GlcNAc)4 (Man)3 (Asn)1 <=> (GlcNAc)5 (Man)3 (Asn)1. UDP-N-acetyl-D-glucosamine + G00015 <=> UDP + G00020 (R05987, EC 2.4.1.145). Catalysed by alpha-1,3-mannosylglycoprotein beta-1,4-N-acetylglucosaminyltransferase A/B: MGAT4B (132422994), MGAT4A (132435204).
5. (GlcNAc)5 (Man)3 (Asn)1 <=> (GlcNAc)6 (Man)3 (Asn)1. UDP-N-acetyl-D-glucosamine + G00020 <=> UDP + G00021 (R05991, EC 2.4.1.155). Catalysed by alpha-1,3(6)-mannosylglycoprotein beta-1,6-N-acetyl-glucosaminyltransferase: MGAT5 (132428677); mannosyl alpha-1,6-glycoprotein beta-1,6-N-acetyl-glucosaminyltransferase, isozyme B: MGAT5B (132415059).
6. (GlcNAc)6 (Man)3 (Asn)1 <=> (GlcNAc)7 (Man)3 (Asn)1. UDP-N-acetyl-D-glucosamine + G00021 <=> UDP + G00022 (R05992, EC 2.4.1.201). Catalysed by alpha-1,3-mannosylglycoprotein beta-1,4-N-acetylglucosaminyltransferase C: MGAT4C (132433265).
7. From the product of step 2: (GlcNAc)4 (Man)3 (Asn)1 <=> Core fucose. GDP-L-fucose + G00015 <=> GDP + Core fucose (R05988, EC 2.4.1.68). Catalysed by glycoprotein 6-alpha-L-fucosyltransferase: FUT8 (132420193).
8. Core fucose <=> (Gal)2 (GlcNAc)4 (LFuc)1 (Man)3 (Asn)1. 2 UDP-D-galactose + Core fucose <=> 2 UDP + G00017 (R05989, EC 2.4.1.38). Catalysed by beta-1,4-galactosyltransferase 1: B4GALT1 (132427433); beta-1,4-galactosyltransferase 2: B4GALT2 (132431309); beta-1,4-galactosyltransferase 3: B4GALT3 (132438691).
9. (Gal)2 (GlcNAc)4 (LFuc)1 (Man)3 (Asn)1 <=> DS 3. 2 CMP-N-acetylneuraminate + G00017 <=> 2 CMP + DS 3 (R05990, EC 2.4.3.1). Catalysed by beta-galactoside alpha-2,6-sialyltransferase (sialyltransferase 1): ST6GAL1 (132424842).

## Adenine ribonucleotide degradation, AMP => Urate (module M00958, complete in this genome)
1. AMP <=> IMP. AMP + H2O <=> IMP + Ammonia (R00181, EC 3.5.4.6). Catalysed by AMP deaminase: AMPD3 (132429772), AMPD2 (132434977), AMPD1 (132435490).
2. IMP <=> Inosine. IMP + H2O <=> Inosine + Orthophosphate (R01126, EC 3.1.3.5). Catalysed by 5'-nucleotidase: NT5C (132414069), NT5M (132414337), NT5C1A (132420024), NT5DC4 (132434777), NT5C1B (132435104), NT5C2 (132439654); 5'-nucleotidase: NT5E (132437074).
3. From the substrate of step 1: AMP <=> Adenosine. AMP + H2O <=> Adenosine + Orthophosphate (R00183, EC 3.1.3.5). Catalysed by 5'-nucleotidase: NT5C, NT5M, NT5C1A, NT5DC4, NT5C1B, NT5C2; 5'-nucleotidase: NT5E.
4. Adenosine <=> Inosine. Adenosine + H2O <=> Inosine + Ammonia (R01560, EC 3.5.4.4). Catalysed by adenosine deaminase: ADA (132437525); purine-nucleoside/S-methyl-5'-thioadenosine phosphorylase / adenosine deaminase: LACC1; adenosine deaminase CECR1: ADA2 (132434367).
5. Inosine <=> Hypoxanthine. Inosine + Orthophosphate <=> Hypoxanthine + alpha-D-Ribose 1-phosphate (R01863, EC 2.4.2.1). Catalysed by purine-nucleoside phosphorylase: PNP (132419633); purine-nucleoside/S-methyl-5'-thioadenosine phosphorylase / adenosine deaminase: LACC1.
6. Hypoxanthine <=> Xanthine. Hypoxanthine + NAD+ + H2O <=> Xanthine + NADH + H+ (R01768, EC 1.17.1.4). Catalysed by xanthine dehydrogenase/oxidase: XDH (132435009). Alternatively: Hypoxanthine + Oxygen + H2O <=> Xanthine + Hydrogen peroxide (R01769, EC 1.17.3.2). Catalysed by xanthine dehydrogenase/oxidase: XDH.
7. Xanthine <=> Urate. Xanthine + NAD+ + H2O <=> Urate + NADH + H+ (R02103, EC 1.17.1.4). Catalysed by xanthine dehydrogenase/oxidase: XDH. Alternatively: Xanthine + H2O + Oxygen <=> Urate + Hydrogen peroxide (R02107, EC 1.17.3.2). Catalysed by xanthine dehydrogenase/oxidase: XDH.

## Deoxyribonucleotide biosynthesis, ADP/GDP/CDP/UDP => dATP/dGTP/dCTP/dUTP (module M00053, complete in this genome)
1. ADP <=> dADP. dADP + Thioredoxin disulfide + H2O <=> Thioredoxin + ADP (R02017, EC 1.17.4.1). Catalysed by ribonucleoside-diphosphate reductase subunit M1: RRM1 (132429723); ribonucleoside-diphosphate reductase subunit M2: RRM2B (132413192), 132428745, RRM2 (132435125).
2. dADP <=> dATP. ATP + dADP <=> ADP + dATP (R01137, EC 2.7.4.6). Catalysed by nucleoside-diphosphate kinase: 132414794, 132414795, NME6 (132432255), NME4 (132437854), NME3 (132437896), NME7 (132439351); adenylate/nucleoside-diphosphate kinase: AK9 (132437004).
3. New starting compound: GDP <=> dGDP. dGDP + Thioredoxin disulfide + H2O <=> GDP + Thioredoxin (R02019, EC 1.17.4.1). Catalysed by ribonucleoside-diphosphate reductase subunit M1: RRM1; ribonucleoside-diphosphate reductase subunit M2: RRM2B, 132428745, RRM2.
4. dGDP <=> dGTP. ATP + dGDP <=> ADP + dGTP (R01857, EC 2.7.4.6). Catalysed by nucleoside-diphosphate kinase: 132414794, 132414795, NME6, NME4, NME3, NME7; adenylate/nucleoside-diphosphate kinase: AK9.
5. New starting compound: CDP <=> dCDP. dCDP + Thioredoxin disulfide + H2O <=> Thioredoxin + CDP (R02024, EC 1.17.4.1). Catalysed by ribonucleoside-diphosphate reductase subunit M1: RRM1; ribonucleoside-diphosphate reductase subunit M2: RRM2B, 132428745, RRM2.
6. dCDP <=> dCTP. ATP + dCDP <=> ADP + dCTP (R02326, EC 2.7.4.6). Catalysed by nucleoside-diphosphate kinase: 132414794, 132414795, NME6, NME4, NME3, NME7; adenylate/nucleoside-diphosphate kinase: AK9.
7. New starting compound: UDP <=> dUDP. dUDP + Thioredoxin disulfide + H2O <=> Thioredoxin + UDP (R02018, EC 1.17.4.1). Catalysed by ribonucleoside-diphosphate reductase subunit M1: RRM1; ribonucleoside-diphosphate reductase subunit M2: RRM2B, 132428745, RRM2.
8. dUDP <=> dUTP. ATP + dUDP <=> ADP + dUTP (R02331, EC 2.7.4.6). Catalysed by nucleoside-diphosphate kinase: 132414794, 132414795, NME6, NME4, NME3, NME7; adenylate/nucleoside-diphosphate kinase: AK9.

## Heparan sulfate degradation (module M00078, complete in this genome)
1. Heparan sulfate <=> (GlcA)2 (GlcN)1 (GlcNAc)1 (LIdoA)1 (S)4. Heparan sulfate + H2O <=> Heparan sulfate + G13034 (R07811, EC 3.2.1.166, 3.2.1.-). Catalysed by heparanase: HPSE (132425362); heparanase 2: HPSE2 (132439722).
2. (GlcA)2 (GlcN)1 (GlcNAc)1 (LIdoA)1 (S)4 <=> (GlcA)2 (GlcN)1 (GlcNAc)1 (LIdoA)1 (S)3. G13034 + H2O <=> G13035 + Sulfate (R07812, EC 3.1.6.13). Catalysed by iduronate 2-sulfatase: IDS (132418775).
3. (GlcA)2 (GlcN)1 (GlcNAc)1 (LIdoA)1 (S)3 <=> (GlcA)2 (GlcN)1 (GlcNAc)1 (S)3. G13035 + H2O <=> G13036 + L-Iduronic acid (R07813, EC 3.2.1.76). Catalysed by L-iduronidase: IDUA (132426225).
